Lysine biosynthesis in Kineococcus radiotolerans SRS30216 = ATCC BAA-149
Subsystem of KBase model GCF_000017305.1, a genome-scale metabolic model of Kineococcus radiotolerans SRS30216 = ATCC BAA-149. It holds 8 reactions and 6 genes.
The model file names no subsystems; reactions are grouped by the subsystem or pathway that their identifiers have in BiGG, VMH, KEGG or MetaCyc, so a group may be only a fragment of its pathway.

1. rxn03012, EC 3.5.99.-
   L-2-Amino-6-oxopimelate => H2O + H+ + tetrahydrodipicolinate  (cytosol)

2. Succinyl-CoA:2,3,4,5-tetrahydropyridine-2,6-dicarboxylate N-succinyltransferase, EC 2.3.1.117
   CoA + N-Succinyl-L-2-amino-6-oxopimelate => H2O + Succinyl-CoA + tetrahydrodipicolinate  (cytosol)
   Genes: KRAD_RS05390

3. N-Succinyl-LL-2,6-diaminoheptanedioate amidohydrolase, EC 3.5.1.18
   H2O + N-Succinyl-L-2,6-diaminopimelate <=> Succinate + LL-2,6-Diaminopimelate  (cytosol)
   Genes: KRAD_RS05385

4. LL-2,6-Diaminoheptanedioate 2-epimerase, EC 5.1.1.7
   LL-2,6-Diaminopimelate <=> meso-2,6-Diaminopimelate  (cytosol)
   Genes: KRAD_RS03545

5. UDP-N-acetylmuramoyl-L-alanyl-D-glutamate:(L)-meso-2,6-diaminoheptanedioate gamma-ligase (ADP-forming), EC 6.3.2.13
   ATP + meso-2,6-Diaminopimelate + UDP-N-acetylmuramoyl-L-alanyl-D-glutamate => ADP + Phosphate + H+ + UDP-N-acetylmuramoyl-L-alanyl-D-gamma-glutamyl-meso-2-6-diaminopimelate  (cytosol)
   Genes: KRAD_RS17975 and KRAD_RS02165

6. UDP-N-acetylmuramoyl-L-alanyl-D-glutamyl-meso-2,6-diaminoheptanedioate:D-alanyl-D-alanine ligase(ADP-forming), EC 6.3.2.10, 6.3.2.15
   ATP + Ala-Ala + UDP-N-acetylmuramoyl-L-alanyl-D-gamma-glutamyl-meso-2-6-diaminopimelate => ADP + Phosphate + H+ + UDP-N-acetylmuramoyl-L-alanyl-D-glutamyl-6-carboxy-L-lysyl-D-alanyl- D-alanine  (cytosol)

7. meso-2,6-diaminoheptanedioate carboxy-lyase (L-lysine-forming), EC 4.1.1.20
   H+ + meso-2,6-Diaminopimelate => CO2 + L-Lysine  (cytosol)
   Genes: KRAD_RS04835

8. 2,3,4,5-Tetrahydrodipicolinate:NADP+ oxidoreductase, EC 1.3.1.26
   NADPH + H+ + Dihydrodipicolinate => NADP + tetrahydrodipicolinate  (cytosol)

Genes: KRAD_RS03545, KRAD_RS17975, KRAD_RS02165, KRAD_RS04835, KRAD_RS05390, KRAD_RS05385